A KEGG organism pathway
Organism: Pseudomonas kurunegalensis (Prokaryotes > Bacteria > other Gammaproteobacteria > Pseudomonas) (part 1 of 2)
Genes are placed on KEGG's reference pathway by orthology. The organism may not use every step.

Reaction sequence 1:
Step 1: L-Glutamate => L-Glutamyl-tRNA(Glu). tRNA(Glu) + L-Glutamate + ATP <=> L-Glutamyl-tRNA(Glu) + Diphosphate + AMP (R05578, EC 6.1.1.17). Catalysed by glutamyl-tRNA synthetase: gltX (QQ992_07820).
Step 2: L-Glutamyl-tRNA(Glu) => (S)-4-Amino-5-oxopentanoate. L-Glutamyl-tRNA(Glu) + NADPH + H+ <=> (S)-4-Amino-5-oxopentanoate + tRNA(Glu) + NADP+ (R04109, EC 1.2.1.70). Catalysed by glutamyl-tRNA reductase: hemA (QQ992_04090).
Step 3: (S)-4-Amino-5-oxopentanoate => 5-Aminolevulinate. 5-Aminolevulinate <=> (S)-4-Amino-5-oxopentanoate (R02272, EC 5.4.3.8). Catalysed by glutamate-1-semialdehyde 2,1-aminomutase: hemL (QQ992_24875).
Step 4: 5-Aminolevulinate => Porphobilinogen. 2 5-Aminolevulinate <=> Porphobilinogen + 2 H2O (R00036, EC 4.2.1.24). Catalysed by porphobilinogen synthase: hemB (QQ992_14110).
Step 5: Porphobilinogen => Hydroxymethylbilane. 4 Porphobilinogen + H2O <=> Hydroxymethylbilane + 4 Ammonia (R00084, EC 2.5.1.61). Catalysed by hydroxymethylbilane synthase: hemC (QQ992_00755).
Step 6: Hydroxymethylbilane => Uroporphyrinogen III. Hydroxymethylbilane <=> Uroporphyrinogen III + H2O (R03165, EC 4.2.1.75). Catalysed by uroporphyrinogen-III synthase: QQ992_00760.
Step 7: Uroporphyrinogen III => Coproporphyrinogen III. Uroporphyrinogen III <=> Coproporphyrinogen III + 4 CO2 (R03197, EC 4.1.1.37). Catalysed by uroporphyrinogen decarboxylase: hemE (QQ992_26365).
Step 8: Coproporphyrinogen III => Protoporphyrinogen IX. Coproporphyrinogen III + Oxygen <=> Protoporphyrinogen IX + 2 CO2 + 2 H2O (R03220, EC 1.3.3.3). Catalysed by coproporphyrinogen III oxidase: hemF (QQ992_00140). Alternatively: Coproporphyrinogen III + 2 S-Adenosyl-L-methionine <=> Protoporphyrinogen IX + 2 CO2 + 2 L-Methionine + 2 5'-Deoxyadenosine (R06895, EC 1.3.98.3). Catalysed by oxygen-independent coproporphyrinogen III oxidase: hemN (QQ992_19635).
Step 9: Protoporphyrinogen IX => Protoporphyrin. Protoporphyrinogen IX + 3 Acceptor <=> Protoporphyrin + 3 Reduced acceptor (R12605, EC 1.3.99.-). Catalysed by protoporphyrinogen IX oxidase: hemJ (QQ992_02430).
Step 10: Protoporphyrin => Heme. Protoporphyrin + Fe2+ <=> Heme + 2 H+ (R00310, EC 4.98.1.1). Catalysed by protoporphyrin/coproporphyrin ferrochelatase: hemH (QQ992_04150).

Reaction sequence 2:
Step 1: Cob(II)yrinate a,c diamide => Adenosyl cobyrinate a,c diamide. 2 ATP + 2 Cob(II)yrinate a,c diamide + [Reduced NADPH---hemoprotein reductase] <=> 2 Triphosphate + 2 Adenosyl cobyrinate a,c diamide + [Oxidized NADPH---hemoprotein reductase] (R12184, EC 2.5.1.17). Catalysed by cob(I)alamin adenosyltransferase: QQ992_01965, QQ992_23275; cob(I)alamin adenosyltransferase: cobO (QQ992_06425).
Step 2: Adenosyl cobyrinate a,c diamide => Adenosyl cobyrinate hexaamide. Adenosyl cobyrinate a,c diamide + 4 L-Glutamine + 4 ATP + 4 H2O <=> Adenosyl cobyrinate hexaamide + 4 L-Glutamate + 4 Orthophosphate + 4 ADP (R05225, EC 6.3.5.10). Catalysed by adenosylcobyric acid synthase: QQ992_06450.
Step 3: Adenosyl cobyrinate hexaamide => Adenosyl cobinamide. ATP + Adenosyl cobyrinate hexaamide + (R)-1-Aminopropan-2-ol <=> ADP + Orthophosphate + Adenosyl cobinamide (R07302, EC 6.3.1.10). Catalysed by cobalamin biosynthesis protein CobC: cobD (QQ992_06445); adenosylcobinamide-phosphate synthase: cbiB (QQ992_06440).
Step 4: Adenosyl cobinamide => Adenosyl cobinamide phosphate. Adenosyl cobinamide + ATP <=> Adenosyl cobinamide phosphate + ADP (R05221, EC 2.7.1.156). Catalysed by adenosylcobinamide kinase / adenosylcobinamide-phosphate guanylyltransferase: cobU (QQ992_06455). Alternatively: Adenosyl cobinamide + GTP <=> Adenosyl cobinamide phosphate + GDP (R06558, EC 2.7.1.156). Catalysed by adenosylcobinamide kinase / adenosylcobinamide-phosphate guanylyltransferase: cobU.
* Alternative to steps 3-4: Adenosyl cobyrinate hexaamide => Adenosyl cobinamide phosphate. Adenosyl cobyrinate hexaamide + D-1-Aminopropan-2-ol O-phosphate + ATP <=> Adenosyl cobinamide phosphate + ADP + Orthophosphate (R06529, EC 6.3.1.10). Catalysed by cobalamin biosynthesis protein CobC: cobD; adenosylcobinamide-phosphate synthase: cbiB.
Step 5: Adenosyl cobinamide phosphate => Adenosine-GDP-cobinamide. Adenosyl cobinamide phosphate + GTP <=> Adenosine-GDP-cobinamide + Diphosphate (R05222, EC 2.7.7.62). Catalysed by adenosylcobinamide kinase / adenosylcobinamide-phosphate guanylyltransferase: cobU.
Step 6: New starting compound: Dimethylbenzimidazole => N1-(5-Phospho-alpha-D-ribosyl)-5,6-dimethylbenzimidazole. Nicotinate D-ribonucleotide + Dimethylbenzimidazole <=> Nicotinate + N1-(5-Phospho-alpha-D-ribosyl)-5,6-dimethylbenzimidazole + H+ (R04148, EC 2.4.2.21). Catalysed by nicotinate-nucleotide--dimethylbenzimidazole phosphoribosyltransferase: cobT (QQ992_06460).
Step 7: N1-(5-Phospho-alpha-D-ribosyl)-5,6-dimethylbenzimidazole => alpha-Ribazole. N1-(5-Phospho-alpha-D-ribosyl)-5,6-dimethylbenzimidazole + H2O <=> alpha-Ribazole + Orthophosphate (R04594, EC 3.1.3.73). Catalysed by alpha-ribazole phosphatase: cobC (QQ992_06465).
Step 8: Adenosine-GDP-cobinamide + alpha-Ribazole => Cobamide coenzyme. Cobamide coenzyme + GMP <=> Adenosine-GDP-cobinamide + alpha-Ribazole (R05223, EC 2.7.8.26). Catalysed by adenosylcobinamide-GDP ribazoletransferase: QQ992_06470.

Reaction sequence 3:
Step 1: GTP => 2,5-Diamino-6-(5-phospho-D-ribosylamino)pyrimidin-4(3H)-one. GTP + 4 H2O <=> Formate + 2,5-Diamino-6-(5-phospho-D-ribosylamino)pyrimidin-4(3H)-one + 2 Orthophosphate (R00425, EC 3.5.4.25). Catalysed by GTP cyclohydrolase II: ribA (QQ992_02920); 3,4-dihydroxy 2-butanone 4-phosphate synthase / GTP cyclohydrolase II: ribBA (QQ992_02890), ribBA (QQ992_16245).
Step 2: 2,5-Diamino-6-(5-phospho-D-ribosylamino)pyrimidin-4(3H)-one => 5-Amino-6-(5'-phosphoribosylamino)uracil. 2,5-Diamino-6-(5-phospho-D-ribosylamino)pyrimidin-4(3H)-one + H2O <=> 5-Amino-6-(5'-phosphoribosylamino)uracil + Ammonia (R03459, EC 3.5.4.26). Catalysed by diaminohydroxyphosphoribosylaminopyrimidine deaminase / 5-amino-6-(5-phosphoribosylamino)uracil reductase: ribD (QQ992_02880).
Step 3: 5-Amino-6-(5'-phosphoribosylamino)uracil => 5-Amino-6-(5'-phospho-D-ribitylamino)uracil. 5-Amino-6-(5'-phospho-D-ribitylamino)uracil + NADP+ <=> 5-Amino-6-(5'-phosphoribosylamino)uracil + NADPH + H+ (R03458, EC 1.1.1.193). Catalysed by diaminohydroxyphosphoribosylaminopyrimidine deaminase / 5-amino-6-(5-phosphoribosylamino)uracil reductase: ribD.
Step 4: 5-Amino-6-(5'-phospho-D-ribitylamino)uracil => 5-Amino-6-(1-D-ribitylamino)uracil. 5-Amino-6-(5'-phospho-D-ribitylamino)uracil + H2O <=> 5-Amino-6-(1-D-ribitylamino)uracil + Orthophosphate (R07280, EC 3.1.3.104). Catalysed by FMN hydrolase / 5-amino-6-(5-phospho-D-ribitylamino)uracil phosphatase: QQ992_27165.
Step 5: New starting compound: D-Ribulose 5-phosphate => L-3,4-Dihydroxybutan-2-one 4-phosphate. D-Ribulose 5-phosphate <=> L-3,4-Dihydroxybutan-2-one 4-phosphate + Formate (R07281, EC 4.1.99.12). Catalysed by 3,4-dihydroxy 2-butanone 4-phosphate synthase: ribB (QQ992_02950); 3,4-dihydroxy 2-butanone 4-phosphate synthase / GTP cyclohydrolase II: ribBA.
Step 6: 5-Amino-6-(1-D-ribitylamino)uracil + L-3,4-Dihydroxybutan-2-one 4-phosphate => 6,7-Dimethyl-8-(D-ribityl)lumazine. 5-Amino-6-(1-D-ribitylamino)uracil + L-3,4-Dihydroxybutan-2-one 4-phosphate <=> 6,7-Dimethyl-8-(D-ribityl)lumazine + 2 H2O + Orthophosphate (R04457, EC 2.5.1.78). Catalysed by 6,7-dimethyl-8-ribityllumazine synthase: ribE (QQ992_02895).
Step 7: 6,7-Dimethyl-8-(D-ribityl)lumazine => Riboflavin. 2 6,7-Dimethyl-8-(D-ribityl)lumazine <=> Riboflavin + 5-Amino-6-(1-D-ribitylamino)uracil (R00066, EC 2.5.1.9). Catalysed by riboflavin synthase: QQ992_02885, QQ992_14085.
Step 8: Riboflavin => FMN. ATP + Riboflavin <=> ADP + FMN (R00549, EC 2.7.1.26). Catalysed by riboflavin kinase / FMN adenylyltransferase: ribF (QQ992_03380).
Step 9: FMN => FAD. ATP + FMN <=> Diphosphate + FAD (R00161, EC 2.7.7.2). Catalysed by riboflavin kinase / FMN adenylyltransferase: ribF.

Reaction sequence 4:
Step 1: Chorismate <=> 4-Hydroxybenzoate. 4-Hydroxybenzoate + Pyruvate <=> Chorismate (R01302, EC 4.1.3.40). Catalysed by chorismate lyase: QQ992_27595.
Step 2: 4-Hydroxybenzoate + all-trans-Polyprenyl diphosphate => 4-Hydroxy-3-polyprenylbenzoate. all-trans-Polyprenyl diphosphate + 4-Hydroxybenzoate <=> 4-Hydroxy-3-polyprenylbenzoate + Diphosphate (R05000, EC 2.5.1.39). Catalysed by 4-hydroxybenzoate polyprenyltransferase: ubiA (QQ992_27600).
Step 3: 4-Hydroxy-3-polyprenylbenzoate => 2-Polyprenylphenol. 2-Polyprenylphenol + CO2 <=> 4-Hydroxy-3-polyprenylbenzoate (R04985, EC 4.1.1.98). Catalysed by 4-hydroxy-3-polyprenylbenzoate decarboxylase: ubiD (QQ992_27075); flavin prenyltransferase: ubiX (QQ992_03080).
Step 4: 2-Polyprenylphenol => 2-Polyprenyl-6-hydroxyphenol. 2-Polyprenylphenol + NADPH + H+ + Oxygen <=> 2-Polyprenyl-6-hydroxyphenol + NADP+ + H2O (R08768, EC 1.14.13.240). Catalysed by 2-polyprenylphenol 6-hydroxylase: QQ992_26985.
Step 5: 2-Polyprenyl-6-hydroxyphenol => 2-Polyprenyl-6-methoxyphenol. 2-Polyprenyl-6-hydroxyphenol + S-Adenosyl-L-methionine <=> 2-Polyprenyl-6-methoxyphenol + S-Adenosyl-L-homocysteine (R08769, EC 2.1.1.222). Catalysed by 2-polyprenyl-6-hydroxyphenyl methylase / 3-demethylubiquinone-9 3-methyltransferase: ubiG (QQ992_06900).
Step 6: 2-Polyprenyl-6-methoxyphenol => 2-Methoxy-6-all-trans-polyprenyl-1,4-benzoquinol. 2-Polyprenyl-6-methoxyphenol + Oxygen <=> 2-Methoxy-6-all-trans-polyprenyl-1,4-benzoquinol + H2O (R12658, EC 1.14.13.-). Catalysed by 2-octaprenyl-6-methoxyphenol hydroxylase: ubiH (QQ992_26995).
Step 7: 2-Methoxy-6-all-trans-polyprenyl-1,4-benzoquinol => 5-Methoxy-2-methyl-3-(all-trans-polyprenyl)benzene-1,4-diol. S-Adenosyl-L-methionine + 2-Methoxy-6-all-trans-polyprenyl-1,4-benzoquinol <=> S-Adenosyl-L-homocysteine + 5-Methoxy-2-methyl-3-(all-trans-polyprenyl)benzene-1,4-diol (R09737, EC 2.1.1.201). Catalysed by demethylmenaquinone methyltransferase / 2-methoxy-6-polyprenyl-1,4-benzoquinol methylase: ubiE (QQ992_26000).
Step 8: 5-Methoxy-2-methyl-3-(all-trans-polyprenyl)benzene-1,4-diol => 3-Demethylubiquinol. 5-Methoxy-2-methyl-3-(all-trans-polyprenyl)benzene-1,4-diol + Reduced acceptor + Oxygen <=> 3-Demethylubiquinol + Acceptor + H2O (R12067, EC 1.14.99.60). Catalysed by 3-demethoxyubiquinol 3-hydroxylase: coq7 (QQ992_02410).
Step 9: 3-Demethylubiquinol => Ubiquinol. S-Adenosyl-L-methionine + 3-Demethylubiquinol <=> S-Adenosyl-L-homocysteine + Ubiquinol (R12657, EC 2.1.1.64). Catalysed by 2-polyprenyl-6-hydroxyphenyl methylase / 3-demethylubiquinone-9 3-methyltransferase: ubiG.

Reaction sequence 5:
Step 1: L-Glutamyl-tRNA(Glu) => (S)-4-Amino-5-oxopentanoate. Reaction R04109 (hemA), as in step 2 of reaction sequence 1.
Step 2: (S)-4-Amino-5-oxopentanoate => 5-Aminolevulinate. Reaction R02272 (hemL), as in step 3 of reaction sequence 1.
Step 3: 5-Aminolevulinate => Porphobilinogen. Reaction R00036 (hemB), as in step 4 of reaction sequence 1.
Step 4: Porphobilinogen => Hydroxymethylbilane. Reaction R00084 (hemC), as in step 5 of reaction sequence 1.
Step 5: Hydroxymethylbilane => Uroporphyrinogen III. Reaction R03165 (QQ992_00760), as in step 6 of reaction sequence 1.
Step 6: Uroporphyrinogen III => Precorrin 2. 2 S-Adenosyl-L-methionine + Uroporphyrinogen III <=> 2 S-Adenosyl-L-homocysteine + Precorrin 2 (R03194, EC 2.1.1.107). Catalysed by uroporphyrin-III C-methyltransferase / precorrin-2 dehydrogenase / sirohydrochlorin ferrochelatase: cysG (QQ992_18490); uroporphyrin-III C-methyltransferase: cobA (QQ992_08380); uroporphyrin-III C-methyltransferase: QQ992_00765.
Step 7: Precorrin 2 => Sirohydrochlorin. Precorrin 2 + NAD+ <=> Sirohydrochlorin + NADH + H+ (R03947, EC 1.3.1.76). Catalysed by uroporphyrin-III C-methyltransferase / precorrin-2 dehydrogenase / sirohydrochlorin ferrochelatase: cysG.
Step 8: Sirohydrochlorin => Siroheme. Siroheme + 2 H+ <=> Fe2+ + Sirohydrochlorin (R02864, EC 4.99.1.4). Catalysed by uroporphyrin-III C-methyltransferase / precorrin-2 dehydrogenase / sirohydrochlorin ferrochelatase: cysG.

Reaction sequence 6:
Step 1: D-Erythrose 4-phosphate <=> 4-Phospho-D-erythronate. D-Erythrose 4-phosphate + NAD+ + H2O <=> 4-Phospho-D-erythronate + NADH + H+ (R01825, EC 1.2.1.72). Catalysed by D-erythrose 4-phosphate dehydrogenase: epd (QQ992_25760).
Step 2: 4-Phospho-D-erythronate <=> 2-Oxo-3-hydroxy-4-phosphobutanoate. 4-Phospho-D-erythronate + NAD+ <=> 2-Oxo-3-hydroxy-4-phosphobutanoate + NADH + H+ (R04210, EC 1.1.1.290). Catalysed by erythronate-4-phosphate dehydrogenase: pdxB (QQ992_08510).
Step 3: 2-Oxo-3-hydroxy-4-phosphobutanoate <=> O-Phospho-4-hydroxy-L-threonine. O-Phospho-4-hydroxy-L-threonine + 2-Oxoglutarate <=> 2-Oxo-3-hydroxy-4-phosphobutanoate + L-Glutamate (R05085, EC 2.6.1.52). Catalysed by phosphoserine aminotransferase: serC (QQ992_06915).
Step 4: O-Phospho-4-hydroxy-L-threonine => 2-Amino-3-oxo-4-phosphonooxybutyrate. O-Phospho-4-hydroxy-L-threonine + NAD+ <=> 2-Amino-3-oxo-4-phosphonooxybutyrate + NADH + H+ (R05681, EC 1.1.1.262). Catalysed by 4-hydroxythreonine-4-phosphate dehydrogenase: pdxA (QQ992_02290).
Step 5: 2-Amino-3-oxo-4-phosphonooxybutyrate => 3-Amino-2-oxopropyl phosphate. 2-Amino-3-oxo-4-phosphonooxybutyrate <=> 3-Amino-2-oxopropyl phosphate + CO2 (R07406, EC 1.1.1.262). Catalysed by 4-hydroxythreonine-4-phosphate dehydrogenase: pdxA.
Step 6: 3-Amino-2-oxopropyl phosphate => Pyridoxine phosphate. 3-Amino-2-oxopropyl phosphate + 1-Deoxy-D-xylulose 5-phosphate <=> Pyridoxine phosphate + Orthophosphate + 2 H2O (R05838, EC 2.6.99.2). Catalysed by pyridoxine 5-phosphate synthase: pdxJ (QQ992_22610).
Step 7: Pyridoxine phosphate => Pyridoxal phosphate. Pyridoxine phosphate + Oxygen <=> Hydrogen peroxide + Pyridoxal phosphate (R00278, EC 1.4.3.5). Catalysed by pyridoxamine 5'-phosphate oxidase: pdxH (QQ992_22185).

Reaction sequence 7:
Step 1: UMP <=> UDP. ATP + UMP <=> ADP + UDP (R00158, EC 2.7.4.22). Catalysed by uridylate kinase: pyrH (QQ992_06060).
Step 2: UDP <=> UTP. ATP + UDP <=> ADP + UTP (R00156, EC 2.7.4.6). Catalysed by nucleoside-diphosphate kinase: ndk (QQ992_04700).
Step 3: UTP => CTP. ATP + UTP + Ammonia <=> ADP + Orthophosphate + CTP (R00571, EC 6.3.4.2). Catalysed by CTP synthase: QQ992_06140. Alternatively: ATP + UTP + L-Glutamine + H2O <=> ADP + Orthophosphate + CTP + L-Glutamate (R00573, EC 6.3.4.2). Catalysed by CTP synthase: QQ992_06140.
Step 4: CTP <=> CDP. ATP + CDP <=> ADP + CTP (R00570, EC 2.7.4.6). Catalysed by nucleoside-diphosphate kinase: ndk.

Reaction sequence 8:
Step 1: L-Aspartate => Iminoaspartate. L-Aspartate + Oxygen <=> Iminoaspartate + Hydrogen peroxide (R00481, EC 1.4.3.16). Catalysed by L-aspartate oxidase: nadB (QQ992_22660).
Step 2: Iminoaspartate => Quinolinate. Quinolinate + 2 H2O + Orthophosphate <=> Iminoaspartate + Glycerone phosphate (R04292, EC 2.5.1.72). Catalysed by quinolinate synthase: nadA (QQ992_21415).
Step 3: Quinolinate => Nicotinate D-ribonucleotide. Nicotinate D-ribonucleotide + Diphosphate + CO2 <=> Quinolinate + 5-Phospho-alpha-D-ribose 1-diphosphate (R03348, EC 2.4.2.19). Catalysed by nicotinate-nucleotide pyrophosphorylase (carboxylating): nadC (QQ992_04325).
Step 4: Nicotinate D-ribonucleotide => Deamino-NAD+. ATP + Nicotinate D-ribonucleotide <=> Diphosphate + Deamino-NAD+ (R03005, EC 2.7.7.18). Catalysed by nicotinate-nucleotide adenylyltransferase: nadD (QQ992_25000).
Step 5: Deamino-NAD+ => NAD+. ATP + Deamino-NAD+ + Ammonia <=> AMP + Diphosphate + NAD+ (R00189, EC 6.3.1.5). Catalysed by NAD+ synthase: nadE (QQ992_25300).

Reaction sequence 9:
Step 1: Pantothenate => D-4'-Phosphopantothenate. ATP + Pantothenate <=> ADP + D-4'-Phosphopantothenate (R03018, EC 2.7.1.33). Catalysed by type III pantothenate kinase: QQ992_02480.
Step 2: D-4'-Phosphopantothenate => (R)-4'-Phosphopantothenoyl-L-cysteine. CTP + D-4'-Phosphopantothenate + L-Cysteine <=> CMP + Diphosphate + (R)-4'-Phosphopantothenoyl-L-cysteine (R04231, EC 6.3.2.5). Catalysed by phosphopantothenoylcysteine decarboxylase / phosphopantothenate---cysteine ligase: coaBC (QQ992_27455).
Step 3: (R)-4'-Phosphopantothenoyl-L-cysteine => Pantetheine 4'-phosphate. (R)-4'-Phosphopantothenoyl-L-cysteine <=> Pantetheine 4'-phosphate + CO2 (R03269, EC 4.1.1.36). Catalysed by phosphopantothenoylcysteine decarboxylase / phosphopantothenate---cysteine ligase: coaBC.
Step 4: Pantetheine 4'-phosphate => Dephospho-CoA. ATP + Pantetheine 4'-phosphate <=> Diphosphate + Dephospho-CoA (R03035, EC 2.7.7.3). Catalysed by pantetheine-phosphate adenylyltransferase: coaD (QQ992_26600).
Step 5: Dephospho-CoA => CoA. ATP + Dephospho-CoA <=> ADP + CoA (R00130, EC 2.7.1.24). Catalysed by dephospho-CoA kinase: coaE (QQ992_03555).

Reaction sequence 10:
Step 1: Pimeloyl-[acyl-carrier protein] => 8-Amino-7-oxononanoate. Pimeloyl-[acyl-carrier protein] + L-Alanine <=> 8-Amino-7-oxononanoate + Acyl-carrier protein + CO2 (R10124, EC 2.3.1.47). Catalysed by 8-amino-7-oxononanoate synthase: bioF (QQ992_01795).
Step 2: New starting compound: Pimeloyl-CoA => 8-Amino-7-oxononanoate. Pimeloyl-CoA + L-Alanine <=> 8-Amino-7-oxononanoate + CoA + CO2 (R03210, EC 2.3.1.47). Catalysed by 8-amino-7-oxononanoate synthase: bioF.
Step 3: 8-Amino-7-oxononanoate => 7,8-Diaminononanoate. S-Adenosyl-L-methionine + 8-Amino-7-oxononanoate <=> S-Adenosyl-4-methylthio-2-oxobutanoate + 7,8-Diaminononanoate (R03231, EC 2.6.1.62). Catalysed by adenosylmethionine---8-amino-7-oxononanoate aminotransferase: QQ992_25865.
Step 4: 7,8-Diaminononanoate => Dethiobiotin. ATP + 7,8-Diaminononanoate + CO2 <=> ADP + Orthophosphate + Dethiobiotin (R03182, EC 6.3.3.3). Catalysed by dethiobiotin synthetase: bioD (QQ992_01810).
Step 5: Dethiobiotin => Biotin. Dethiobiotin + Sulfur donor + 2 S-Adenosyl-L-methionine + 2 e- + 2 H+ <=> Biotin + 2 L-Methionine + 2 5'-Deoxyadenosine (R01078, EC 2.8.1.6). Catalysed by biotin synthase: bioB (QQ992_01790).

Reaction sequence 11:
Step 1: GTP => (8S)-3',8-Cyclo-7,8-dihydroguanosine 5'-triphosphate. GTP + S-Adenosyl-L-methionine + Reduced acceptor <=> (8S)-3',8-Cyclo-7,8-dihydroguanosine 5'-triphosphate + 5'-Deoxyadenosine + L-Methionine + Acceptor (R09394, EC 4.1.99.22). Catalysed by GTP 3',8-cyclase: QQ992_07775, moaA (QQ992_21235).
Step 2: (8S)-3',8-Cyclo-7,8-dihydroguanosine 5'-triphosphate => Precursor Z. (8S)-3',8-Cyclo-7,8-dihydroguanosine 5'-triphosphate + H2O <=> Precursor Z + Diphosphate (R11372, EC 4.6.1.17). Catalysed by cyclic pyranopterin monophosphate synthase: moaC (QQ992_23575).
Step 3: Precursor Z => Molybdopterin. Precursor Z + 2 Thiocarboxy-[sulfur-carrier protein] <=> Molybdopterin + 2 Sulfur-carrier protein (R09395, EC 2.8.1.12). Catalysed by molybdopterin synthase catalytic subunit: moaE (QQ992_23565).
Step 4: Molybdopterin => Adenylated molybdopterin. ATP + Molybdopterin <=> Diphosphate + Adenylated molybdopterin (R09726, EC 2.7.7.75). Catalysed by molybdopterin adenylyltransferase: moaB (QQ992_08540), moaB (QQ992_21245).
Step 5: Adenylated molybdopterin => Molybdoenzyme molybdenum cofactor. Adenylated molybdopterin + Molybdate <=> Molybdoenzyme molybdenum cofactor + AMP + H2O (R09735, EC 2.10.1.1). Catalysed by molybdopterin molybdotransferase: QQ992_08545.

Reaction sequence 12:
Step 1: IMP => N6-(1,2-Dicarboxyethyl)-AMP. GTP + IMP + L-Aspartate <=> GDP + Orthophosphate + N6-(1,2-Dicarboxyethyl)-AMP (R01135, EC 6.3.4.4). Catalysed by adenylosuccinate synthase: QQ992_25390.
Step 2: N6-(1,2-Dicarboxyethyl)-AMP => AMP. N6-(1,2-Dicarboxyethyl)-AMP <=> Fumarate + AMP (R01083, EC 4.3.2.2). Catalysed by adenylosuccinate lyase: purB (QQ992_18575).
Step 3: AMP => ADP. ATP + AMP <=> 2 ADP (R00127, EC 2.7.4.3). Catalysed by adenylate kinase: adk (QQ992_05845).
Step 4: ADP => ATP. ATP + NDP <=> ADP + Nucleoside triphosphate (R00331, EC 2.7.4.6). Catalysed by nucleoside-diphosphate kinase: ndk.

Reaction sequence 13:
Step 1: Octanoyl-[acp] => [Lipoyl-carrier protein E2]-N6-octanoyl-L-lysine. Octanoyl-[acp] + Lipoyl-carrier protein E2 <=> [Lipoyl-carrier protein E2]-N6-octanoyl-L-lysine + Acyl-carrier protein (R12427, EC 2.3.1.181). Catalysed by lipoyl(octanoyl) transferase: lipB (QQ992_24955).
Step 2: [Lipoyl-carrier protein E2]-N6-octanoyl-L-lysine => Enzyme N6-(dihydrolipoyl)lysine. [Lipoyl-carrier protein E2]-N6-octanoyl-L-lysine + [Fe-S] cluster scaffold protein carrying a [4Fe-4S]2+ cluster + 2 S-Adenosyl-L-methionine + 2 Reduced [2Fe-2S] ferredoxin + 8 H+ <=> Enzyme N6-(dihydrolipoyl)lysine + [Fe-S] cluster scaffold protein + 2 Hydrogen sulfide + 4 Fe2+ + 2 L-Methionine + 2 5'-Deoxyadenosine + 2 Oxidized [2Fe-2S] ferredoxin (R12423, EC 2.8.1.8). Catalysed by lipoyl synthase: lipA (QQ992_24950).
Step 3: From the substrate of step 1: Octanoyl-[acp] => [Glycine cleavage system H]-N6-octanoyl-L-lysine. Octanoyl-[acp] + Glycine cleavage system H <=> [Glycine cleavage system H]-N6-octanoyl-L-lysine + Acyl-carrier protein (R12428, EC 2.3.1.181). Catalysed by lipoyl(octanoyl) transferase: lipB.
Step 4: [Glycine cleavage system H]-N6-octanoyl-L-lysine => Dihydrolipoylprotein. [Glycine cleavage system H]-N6-octanoyl-L-lysine + [Fe-S] cluster scaffold protein carrying a [4Fe-4S]2+ cluster + 2 S-Adenosyl-L-methionine + 2 Reduced [2Fe-2S] ferredoxin + 8 H+ <=> Dihydrolipoylprotein + [Fe-S] cluster scaffold protein + 2 Hydrogen sulfide + 4 Fe2+ + 2 L-Methionine + 2 5'-Deoxyadenosine + 2 Oxidized [2Fe-2S] ferredoxin (R12424, EC 2.8.1.8). Catalysed by lipoyl synthase: lipA.

Reaction sequence 14:
Step 1: L-Glutamate => gamma-L-Glutamyl-L-cysteine. ATP + L-Glutamate + L-Cysteine <=> ADP + Orthophosphate + gamma-L-Glutamyl-L-cysteine (R00894, EC 6.3.2.2). Catalysed by glutamate---cysteine ligase: gshA (QQ992_01090).
Step 2: gamma-L-Glutamyl-L-cysteine => Glutathione. ATP + gamma-L-Glutamyl-L-cysteine + Glycine <=> ADP + Orthophosphate + Glutathione (R00497, EC 6.3.2.3). Catalysed by glutathione synthase: gshB (QQ992_25910).

Reaction sequence 15 (genes listed for only part of it):
Step 1: Uroporphyrinogen III => Precorrin 2. Reaction R03194 (cysG, cobA, QQ992_00765), as in step 6 of reaction sequence 5.
Step 2: Precorrin 2 => Sirohydrochlorin. Reaction R03947 (cysG), as in step 7 of reaction sequence 5.
Step 3: Sirohydrochlorin => Cobalt-sirohydrochlorin. Reaction R05807. No gene is listed for this step.
Step 4: Cobalt-sirohydrochlorin => Cobalt-factor III. Cobalt-sirohydrochlorin + S-Adenosyl-L-methionine <=> Cobalt-factor III + S-Adenosyl-L-homocysteine (R05808, EC 2.1.1.151). Catalysed by precorrin-2/cobalt-factor-2 C20-methyltransferase: QQ992_01930, QQ992_25100.
Step 5: Cobalt-factor III => Cobalt-precorrin 4. S-Adenosyl-L-methionine + Cobalt-factor III + Reduced acceptor <=> S-Adenosyl-L-homocysteine + Cobalt-precorrin 4 + Acceptor (R11580, EC 2.1.1.272). Catalysed by cobalt-precorrin 5A hydrolase / cobalt-factor III methyltransferase / precorrin-3B C17-methyltransferase: cobJ (QQ992_01925), cobJ (QQ992_25095).
Step 6: Cobalt-precorrin 4 => Cobalt-precorrin 5A. Cobalt-precorrin 4 + S-Adenosyl-L-methionine <=> Cobalt-precorrin 5A + S-Adenosyl-L-homocysteine (R05810, EC 2.1.1.271). Catalysed by precorrin-4/cobalt-precorrin-4 C11-methyltransferase: cobM (QQ992_12255).

This pathway is Biosynthesis of cofactors - Pseudomonas kurunegalensis.
KEGG pathway pkk01240
Class: Pathway map
